One subsystem of Core_model_1_0_0_alpha (Subasree514/Flux_Simulations), a genome-scale metabolic model of an organism or community that the file does not name: 5 reactions.

1. PRPPAMIDOTRANS-RXN:Amidophosphoribosyltransferase, EC 2.4.2.14
   PRPP + H2O + L-Glutamine => PPi + 5-P-BETA-D-RIBOSYL-AMINE + L-Glutamate  (plastid)

2. GLYRIBONUCSYN-RXN:Phosphoribosylamine--glycine ligase, EC 6.3.4.13
   5-P-BETA-D-RIBOSYL-AMINE + ATP + Glycine => H+ + 5-PHOSPHO-RIBOSYL-GLYCINEAMIDE + ADP + Pi  (plastid)

3. GART-RXN:Phosphoribosylglycinamide formyltransferase, EC 2.1.2.2
   5-PHOSPHO-RIBOSYL-GLYCINEAMIDE + 10-FORMYL-THF => Tetrahydrofolate + 5-P-RIBOSYL-N-FORMYLGLYCINEAMIDE + H+  (plastid)

4. FGAMSYN-RXN:phosphoribosylformylglycinamidine synthetase, EC 6.3.5.3
   5-P-RIBOSYL-N-FORMYLGLYCINEAMIDE + H2O + ATP + L-Glutamine => H+ + ADP + 5-PHOSPHORIBOSYL-N-FORMYLGLYCINEAMIDINE + Pi + L-Glutamate  (plastid)

5. AIRS-RXN:NIL, EC 6.3.3.1
   5-PHOSPHORIBOSYL-N-FORMYLGLYCINEAMIDINE + ATP => ADP + H+ + 5-PHOSPHORIBOSYL-5-AMINOIMIDAZOLE + Pi  (plastid)

Subsystem: 5-aminoimidazole ribonucleotide biosynthesis II